Lysine degradation in Staphylococcus haemolyticus
Subsystem of 1283.78 (emmamglass/ProbioticsAndWomensHealth), a genome-scale metabolic model of Staphylococcus haemolyticus. It holds 4 reactions and 3 genes.
The model file names no subsystems; reactions are grouped by the subsystem or pathway that their identifiers have in BiGG, VMH, KEGG or MetaCyc, so a group may be only a fragment of its pathway.
The model names genes by KEGG entries, such as mdu:MDUV_00200. These are probably homologs, not this organism's own genes.

- 2,5-Diaminohexanoate + H2O + NAD ⇌ 2-Amino-5-oxohexanoate + NADH + NH3 + H+ in the cytosol. 2,5-Diaminohexanoate:NAD+ oxidoreductase (deaminating) (EC 1.4.1.12), encoded by mdu:MDUV_00200.
- H2O + NADP + 2,5-Diaminohexanoate ⇌ NADPH + NH3 + H+ + 2-Amino-5-oxohexanoate in the cytosol. 2,5-Diaminohexanoate:NADP+ oxidoreductase (deaminating) (EC 1.4.1.12), encoded by mdu:MDUV_00200.
- D-Lysine + 2-Oxo acid ⇌ 2-Oxo-6-aminocaproate + D-Amino acid in the cytosol. D-Lysine:2-oxocarboxylate aminotransferase (EC 2.6.1.21), encoded by sha:SH1172.
- 5-Oxopentanoate + H2O + NAD ⇌ Glutarate + NADH + 2 H+ in the cytosol. glutarate-semialdehyde:NAD+ oxidoreductase (EC 1.2.1.20), encoded by sha:SH0214.